Path2Models BMID000000142748: Fatty acid degradation
Organism: Enterococcus hirae (strain ATCC 9790 / DSM 20160 / JCM 8729 / LMG 6399 / NBRC 3181 / NCIMB 6459 / NCDO 1258)
3 reactions and 2 genes.
The model assigns no subsystems; reactions are grouped by the KEGG pathway of their KEGG reaction, so a group may be only a fragment of its pathway. Arrows are two-way because the pipeline did not curate directions.

- CoA + 3-oxohexanoyl-CoA <=> acetyl-CoA(4-) + butanoyl-CoA in the intracellular. butanoyl-CoA:acetyl-CoA C-butanoyltransferase (EC 2.3.1.155, 2.3.1.16, 2.3.1.9), encoded by EHR_13745.
- CoA + acetoacetyl-CoA(4-) <=> 2 acetyl-CoA(4-) in the intracellular. Acetyl-CoA:acetyl-CoA C-acetyltransferase (EC 2.3.1.16, 2.3.1.9), encoded by EHR_13745.
- H(+) + NADH(2-) + aldehyde <=> NAD(+) + a primary alcohol in the intracellular. primary_alcohol:NAD+ oxidoreductase (EC 1.1.1.1, 1.1.1.71), encoded by EHR_03695.